One subsystem of Haemophilus_parainfluenzael (ChildrenGutMicrobialGEMs), a genome-scale metabolic model of an organism that the file does not name: 5 reactions.

1. 1D-myo-Inositol 3-phosphate phosphahydrolase, EC 3.1.3.25
   H2O + Inositol 3-phosphate → H+ + Phosphate + L-Inositol  (cyrosol)

2. dTTP:alpha-D-glucose-1-phosphate thymidylyltransferase, EC 2.7.7.24
   TTP + Glucose-1-phosphate → PPi + dTDPglucose  (cyrosol)
   Genes: unknown gene

3. dTDPglucose 4,6-hydro-lyase, EC 4.2.1.46
   dTDPglucose → H2O + dTDP-4-oxo-6-deoxy-D-glucose  (cyrosol)

4. dTDP-4-dehydro-6-deoxy-D-glucose 3,5-epimerase, EC 5.1.3.13
   dTDP-4-oxo-6-deoxy-D-glucose → dTDP-4-oxo-L-rhamnose  (cyrosol)
   Genes: unknown gene

5. dTDP-6-deoxy-L-mannose:NADP+ 4-oxidoreductase, EC 1.1.1.133
   H+ + NADPH + dTDP-4-oxo-L-rhamnose → NADP + dTDP-rhamnose  (cyrosol)
   Genes: unknown gene

Subsystem: Streptomycin biosynthesis